Cardiolipin Biosynthesis CL(14:0/15:0/a-21:0/a-21:0) (SMP0199536, PW201229)

Organism: Homo sapiens
Category: Metabolic

Summary:
Cardiolipin (CL) is an important component of the inner mitochondrial membrane where it constitutes about 20% of the total lipid composition. It is essential for the optimal function of numerous enzymes that are involved in mitochondrial energy metabolism (Wikipedia). Cardiolipin biosynthesis occurs mainly in the mitochondria, but there also exists an alternative synthesis route for CDP-diacylglycerol that takes place in the endoplasmic reticulum. This second route may supplement this pathway. All membrane-localized enzymes are coloured dark green in the image. First, dihydroxyacetone phosphate (or glycerone phosphate) from glycolysis is used by the cytosolic enzyme glycerol-3-phosphate dehydrogenase [NAD(+)] to synthesize sn-glycerol 3-phosphate. Second, the mitochondrial outer membrane enzyme glycerol-3-phosphate acyltransferase esterifies an acyl-group to the sn-1 position of sn-glycerol 3-phosphate to form 1-acyl-sn-glycerol 3-phosphate (lysophosphatidic acid or LPA). Third, the enzyme 1-acyl-sn-glycerol-3-phosphate acyltransferase converts LPA into phosphatidic acid (PA or 1,2-diacyl-sn-glycerol 3-phosphate) by esterifying an acyl-group to the sn-2 position of the glycerol backbone. PA is then transferred to the inner mitochondrial membrane to continue cardiolipin synthesis. Fourth, magnesium-dependent phosphatidate cytidylyltransferase catalyzes the conversion of PA into CDP-diacylglycerol. Fifth, CDP-diacylglycerol--glycerol-3-phosphate 3-phosphatidyltransferase synthesizes phosphatidylglycerophosphate (PGP). Sixth, phosphatidylglycerophosphatase and protein-tyrosine phosphatase dephosphorylates PGP to form phosphatidylglycerol (PG). Last, cardiolipin synthase catalyzes the synthesis of cardiolipin by transferring a phosphatidyl group from a second CDP-diacylglycerol to PG. It requires a divalent metal cation cofactor.

Reactions among these elements:
1. Dihydroxyacetone phosphate + NADH => Glycerol 3-phosphate + NAD; catalyst: Glycerol-3-phosphate dehydrogenase [NAD(+)], cytoplasmic (GPD1)
2. CDP-DG(14:0/15:0) + Glycerol 3-phosphate => PGP(14:0/15:0) + Cytidine monophosphate; catalyst: CDP-diacylglycerol--glycerol-3-phosphate 3-phosphatidyltransferase, mitochondrial
3. Tetradecanoyl-CoA  + Glycerol 3-phosphate => Coenzyme A + LysoPA(14:0/0:0); catalyst: Glycerol-3-phosphate acyltransferase (GPAM), glycerol-3-phosphate acyltransferase
4. LysoPA(14:0/0:0) + Pentadecanoyl-CoA => Coenzyme A + PA(14:0/15:0); catalyst: 1-Acyl-sn-glycerol-3-phosphate acyltransferase epsilon

Proteins:
Glycerol-3-phosphate dehydrogenase [NAD(+)], cytoplasmic (GPD1, P21695); 1-Acyl-sn-glycerol-3-phosphate acyltransferase epsilon (AGPAT5, Q9NUQ2); Phosphatidate cytidylyltransferase 2 (CDS2, O95674); CDP-diacylglycerol--glycerol-3-phosphate 3-phosphatidyltransferase, mitochondrial (PGS1, Q32NB8); Phosphatidylglycerophosphatase and protein-tyrosine phosphatase 1 (PTPMT1, Q8WUK0); Cardiolipin synthase (CRLS1, Q9UJA2); Glycerol-3-phosphate acyltransferase

Genes in the diagram:
GPAM

Metabolites:
CDP-DG(14:0/15:0); CDP-DG(a-21:0/a-21:0); Coenzyme A; Cytidine monophosphate; Cytidine triphosphate; Dihydroxyacetone phosphate; Glycerol 3-phosphate; Hydrogen Ion; LysoPA(14:0/0:0); NAD; NADH; PA(14:0/15:0); Pentadecanoyl-CoA; PG(16:0/16:0); PGP(14:0/15:0); Phosphate; Pyrophosphate; Tetradecanoyl-CoA ; Water

References:
PMID 16678169, PMID 21173190, PMID 22409430, PMID 16460752, PMID 24549054, PMID 7772607, PMID 14702039, PMID 17974005